One subsystem of SRR9275425.asm1 (Gibbons-Lab/2021_microbiome_course_data), a genome-scale metabolic model of an organism or community that the file does not name: 3 reactions and 2 genes.
The model file names no subsystems; reactions are grouped by the subsystem or pathway that their identifiers have in BiGG, VMH, KEGG or MetaCyc, so a group may be only a fragment of its pathway.

1. 3-Aminopropanoate 2-oxoglutarate aminotransferase
   2-Oxoglutarate + Beta-Alanine ⇌ L-Glutamate + Malonate semialdehyde  (cytosol)
   Genes: k141_64_27

2. MSADC
   H+ + Malonate semialdehyde ⇌ Acetaldehyde + CO2  (cytosol)

3. Aspartate 4-decarboxylase, EC 4.1.1.12
   L-Aspartate + H+ → L-Alanine + CO2  (cytosol)
   Genes: k141_19_20

Subsystem: Alanine, aspartate and glutamate metabolism